One subsystem of AGORA2 Staphylococcus aureus M1215, a genome-scale metabolic model of Staphylococcus aureus M1215, version 2.01: 5 reactions and 3 genes.

- H2O + Sucrose 6-phosphate -> D-Fructose + D-Glucose 6-phosphate in the cytosol. beta-fructofuranosidase (EC 3.2.1.26), no gene assigned.
- H2O + Maltose -> 2 D-glucose in the cytosol. Alpha-Glucosidase (EC 3.2.1.20), encoded by U77_RS08270.
- H2O + Maltose 6-phosphate -> D-Glucose 6-phosphate + D-glucose in the cytosol. maltose-6-phosphate hydrolase (EC 3.2.1.122), no gene assigned.
- Acetyl-CoA + Maltose <-> Acetyl-maltose + CoA in the cytosol. maltose O-acetyltransferase (EC 2.3.1.79), encoded by U77_RS13765.
- H2O + alpha,alpha-Trehalose 6-phosphate -> D-Glucose 6-phosphate + D-glucose in the cytosol. trehalose-6-phosphate hydrolase (EC 3.2.1.93), encoded by U77_RS16680.

Subsystem: Starch and sucrose metabolism